One subsystem of m9-EX_ac_e3.33Context_Model (extrevaro/e-merlin), a genome-scale metabolic model of Escherichia coli str. K-12 substr. MG1655: 15 reactions and 15 genes.
The model file names no subsystems; reactions are grouped by the subsystem or pathway that their identifiers have in BiGG, VMH, KEGG or MetaCyc, so a group may be only a fragment of its pathway.

reaction | equation | compartment | EC | gene rule | PMID
Dihydroxy-acid dehydratase (2,3-dihydroxy-3-methylbutanoate) | (R)-2,3-Dihydroxy-3-methylbutanoate => 3-Methyl-2-oxobutanoate + H2O | cytosol | 4.2.1.9 | ilvD [b3771] | -
2-isopropylmalate synthase | 3-Methyl-2-oxobutanoate + Acetyl-CoA + H2O => 3-Carboxy-3-hydroxy-4-methylpentanoate + CoA + H+ | cytosol | 2.3.3.13 | leuA [b0074] | -
2-isopropylmalate hydratase | 2-Isopropylmaleate + H2O <=> 3-Carboxy-3-hydroxy-4-methylpentanoate | cytosol | 4.2.1.33 | leuD [b0071] and leuC [b0072] | -
Valine-pyruvate aminotransferase | 3-Methyl-2-oxobutanoate + L-Alanine <=> Pyruvate + L-Valine | cytosol | 2.6.1.66 | avtA [b3572] | -
2-aceto-2-hydroxybutanoate synthase | 2-Oxobutanoate + H+ + Pyruvate => (S)-2-Aceto-2-hydroxybutanoate + CO2 | cytosol | 2.2.1.6 | (ilvI [b0077] and ilvH [b0078]) or (ilvN [b3670] and ilvB [b3671]) | -
Ketol-acid reductoisomerase (2-Acetolactate) | (S)-2-Aceto-2-hydroxybutanoate + H+ + NADPH <=> (R)-2,3-Dihydroxy-3-methylpentanoate + NADP+ | cytosol | 1.1.1.86 | ilvC [b3774] | -
Dihydroxy-acid dehydratase (2,3-dihydroxy-3-methylpentanoate) | (R)-2,3-Dihydroxy-3-methylpentanoate => (S)-3-Methyl-2-oxopentanoate + H2O | cytosol | 4.2.1.9 | ilvD [b3771] | -
Isoleucine transaminase | 2-Oxoglutarate + L-Isoleucine <=> (S)-3-Methyl-2-oxopentanoate + L-Glutamate | cytosol | 2.6.1.42 | ilvE [b3770] | -
Leucine transaminase (irreversible) | 4-Methyl-2-oxopentanoate + L-Glutamate => 2-Oxoglutarate + L-Leucine | cytosol | 2.6.1.42, 2.6.1.6, 2.6.1.67 | ilvE [b3770] or tyrB [b4054] | -
Acetolactate synthase | H+ + 2 Pyruvate => (S)-2-Acetolactate + CO2 | cytosol | 2.2.1.6 | (ilvI [b0077] and ilvH [b0078]) or (ilvN [b3670] and ilvB [b3671]) | -
Ketol-acid reductoisomerase (2,3-dihydroxy-3-methylbutanoate) | (R)-2,3-Dihydroxy-3-methylbutanoate + NADP+ <=> (S)-2-Acetolactate + H+ + NADPH | cytosol | 1.1.1.383, 1.1.1.86 | ilvC [b3774] | -
3-isopropylmalate dehydrogenase | 3-Carboxy-2-hydroxy-4-methylpentanoate + NAD+ => 3-Carboxy-4-methyl-2-oxopentanoate + H+ + NADH | cytosol | 1.1.1.85 | leuB [b0073] | -
2-Oxo-4-methyl-3-carboxypentanoate decarboxylation | 3-Carboxy-4-methyl-2-oxopentanoate + H+ => 4-Methyl-2-oxopentanoate + CO2 | cytosol | 1.1.1.85 | none (spontaneous) | -
3-isopropylmalate dehydratase | 3-Carboxy-2-hydroxy-4-methylpentanoate <=> 2-Isopropylmaleate + H2O | cytosol | 4.2.1.33 | leuD [b0071] and leuC [b0072] | -
L-threonine deaminase | L-Threonine => 2-Oxobutanoate + Ammonium | cytosol | 4.3.1.19 | tdcB [b3117] or ilvA [b3772] | -

Genes: ilvI, ilvH, ilvN, ilvB, ilvD, leuB, leuD, leuC, leuA, ilvC, ilvE, tyrB, tdcB, ilvA, avtA

Subsystem: Valine, leucine, and isoleucine metabolism